Ether lipid metabolism in Desulfotomaculum carboxydivorans (strain DSM 14880 / VKM B-2319 / CO-1-SRB)
Subsystem of Path2Models BMID000000141826, a genome-scale metabolic model of Desulfotomaculum carboxydivorans (strain DSM 14880 / VKM B-2319 / CO-1-SRB). It holds 2 reactions and 1 gene.
The model assigns no subsystems; reactions are grouped by the KEGG pathway of their KEGG reaction, so a group may be only a fragment of its pathway. Arrows are two-way because the pipeline did not curate directions.

1. Plasmenylethanolamine ethanolamine phosphohydrolase (MNXR17265_i), EC 3.1.4.3
   H(+) + phosphoethanolamine + 1-O-(alk-1-enyl)-2-O-acylglycerol <=> 1-(alk-1-enyl)-2-acyl-sn-glycero-3-phosphoethanolamine + H2O  (intracellular)
   Genes: Desca_0564

2. R07384 (MNXR17268_i), EC 2.7.8.1
   H(+) + 1-(alk-1-enyl)-2-acyl-sn-glycero-3-phosphoethanolamine + CMP <=> 1-O-(alk-1-enyl)-2-O-acylglycerol + CDP-ethanolamine(1-)  (intracellular)
   Genes: Desca_0564